One subsystem of AGORA2 Lactobacillus reuteri SD2112 ATCC 55730, a genome-scale metabolic model of Lactobacillus reuteri SD2112 ATCC 55730, version 2.01: 9 reactions and 13 genes.
Reactions are grouped by the subsystem they have in other AGORA2 strains.

1. Alanine Racemase, EC 5.1.1.1
   L-alanine <=> D-alanine  (cytoplasm)
   Genes: 491077.3.1106.peg
   Rhea 20252; KEGG R00401; MetaNetX MNXR95693

2. D-alanine--D-alanine ligase (EC 6.3.2.4)
   2 D-alanine + ATP => ADP + D-Alanyl-D-alanine + proton + hydrogenphosphate  (cytoplasm)
   Genes: 491077.3.peg.1749
   MetaNetX MNXR614

3. Argininosuccinate Lyase, EC 4.3.2.1
   N(omega)-(L-Arginino)succinate <=> L-arginine + Fumarate  (cytoplasm)
   Genes: 491077.3.404_25.peg or 491077.3.750_26.peg
   Rhea 24023; KEGG R01086; MetaNetX MNXR95948

4. Argininosuccinate Synthase, EC 6.3.4.5
   L-aspartate + ATP + L-citrulline => AMP + N(omega)-(L-Arginino)succinate + proton + Diphosphate  (cytoplasm)
   Genes: 491077.3.749_23.peg
   Rhea 10935; KEGG R01954; MetaNetX MNXR95949

5. Asparagine Synthase (Glutamine-Hydrolysing), EC 6.3.5.4
   L-aspartate + ATP + L-glutamine + Water => AMP + L-asparagine + L-glutamate + proton + Diphosphate  (cytoplasm)
   Genes: 491077.3.260_11.peg
   Rhea 12231; KEGG R00578; MetaNetX MNXR96059

6. L-Asparagine Amidohydrolase / Cyanoamino Acid Metabolism / Nitrogen Metabolism Ec:3.5.1.1 Ec:3.5.1.38
   L-asparagine + Water => L-aspartate + Ammonium  (cytoplasm)
   Genes: 491077.3.1579_15.peg or 491077.3.438_16.peg
   MetaNetX MNXR81754

7. asparagine synthetase, EC 6.3.1.1
   L-aspartate + ATP + Ammonium => AMP + L-asparagine + proton + Diphosphate  (cytoplasm)
   Genes: 491077.3.430.peg
   MetaNetX MNXR81756

8. L-aspartase, EC 4.3.1.1
   L-aspartate => Fumarate + Ammonium  (cytoplasm)
   Genes: 491077.3.peg.808
   Rhea 16604; KEGG R00490; MetaNetX MNXR96099

9. Aspartate Transaminase, EC 2.6.1.1
   2-Oxoglutarate + L-aspartate <=> L-glutamate + Oxaloacetate  (cytoplasm)
   Genes: 491077.3.457.peg or 491077.3.478.peg or 491077.3.979.peg
   Rhea 21827; KEGG R00355; MetaNetX MNXR96079

Genes: 491077.3.peg.1749, 491077.3.1106.peg, 491077.3.404_25.peg, 491077.3.750_26.peg, 491077.3.749_23.peg, 491077.3.260_11.peg, 491077.3.430.peg, 491077.3.peg.808, 491077.3.457.peg, 491077.3.478.peg, 491077.3.979.peg, 491077.3.1579_15.peg, 491077.3.438_16.peg

Subsystem: Alanine and aspartate metabolism